flavin biosynthesis II (archaea) in an organism or community that the file does not name
Subsystem of filtered-Reactions.tbl (DriesClose/Validation-PaRMMoSaHN), a genome-scale metabolic model of an organism or community that the file does not name. It holds 6 reactions and 5 genes.

- ATP + FMN <=> PPi + FAD in the cytosol. ATP:FMN adenylyltransferase (EC 2.7.7.2), encoded by EGBHEG_19700. KEGG R00161; MetaNetX MNXR95501.
- H2O + H+ + 2,5-Diamino-6-(5'-phosphoribosylamino)-4-pyrimidineone => NH3 + 5-Amino-6--5-phosphoribosylaminouracil in the cytosol. 2,5-Diamino-6-hydroxy-4-(5-phosphoribosylamino)-pyrimidine 2-aminohydrolase (EC 3.5.4.26), encoded by EGBHEG_19790. KEGG R03459; MetaNetX MNXR97435.
- D-Ribulose5-phosphate => H+ + Formate + 3-4-dihydroxy-2-butanone4-phosphate in the cytosol. D-ribulose 5-phosphate formate-lyase (L-3,4-dihydroxybutan-2-one 4-phosphate-forming) (EC 4.1.99.12), encoded by EGBHEG_19800. KEGG R07281; MetaNetX MNXR97178.
- 4--1-D-Ribitylamino-5-aminouracil + 3-4-dihydroxy-2-butanone4-phosphate <=> 2 H2O + Phosphate + H+ + 6-7-Dimethyl-8--1-D-ribityllumazine in the cytosol. 5-amino-6-(D-ribitylamino)uracil butanedionetransferase (EC 2.5.1.78), encoded by EGBHEG_19805. KEGG R04457; MetaNetX MNXR97501.
- H+ + 2 6-7-Dimethyl-8--1-D-ribityllumazine => Riboflavin + 4--1-D-Ribitylamino-5-aminouracil in the cytosol. 6,7-Dimethyl-8-(1-D-ribityl)lumazine:6,7-dimethyl-8-(1-D-ribityl)lumazine 2,3-butanediyltransferase (EC 2.5.1.9), encoded by EGBHEG_19795. KEGG R00066; MetaNetX MNXR103430.
- H2O + H+ + 2,5-diamino-6-ribitylamino-4(3H)-pyrimidinone 5'-phosphate => NH3 + 5-Amino-6--5-phosphoribitylaminouracil in the cytosol. 2,5-diamino-6-ribitylamino-4(3H)-pyrimidinone 5'-phosphate deaminase (EC 3.5.4.26), encoded by EGBHEG_19790. KEGG R09377; MetaNetX MNXR112805.

Genes: EGBHEG_19795, EGBHEG_19700, EGBHEG_19790, EGBHEG_19805, EGBHEG_19800